PEP-dependent transporter in an organism or community that the file does not name
Subsystem of SRR9274708.asm1 (Gibbons-Lab/2021_microbiome_course_data), a genome-scale metabolic model of an organism or community that the file does not name. It holds 3 reactions and 2 genes.
The model file names no subsystems; reactions are grouped by the subsystem or pathway that their identifiers have in BiGG, VMH, KEGG or MetaCyc, so a group may be only a fragment of its pathway.

1. FUCpts
   L-fuculose [extracellular space] + Phosphoenolpyruvate [cytosol] → L-Fuculose 1-phosphate [cytosol] + Pyruvate [cytosol]

2. GLCADpts
   Alpha D-glucose [extracellular space] + Phosphoenolpyruvate [cytosol] → Alpha-D-glucose 6 phosphate [cytosol] + Pyruvate [cytosol]
   Genes: k141_12_16

3. D-sorbitol transport via PEP:Pyr PTS (SBTpts)
   Phosphoenolpyruvate [cytosol] + D-Sorbitol [extracellular space] → Pyruvate [cytosol] + D-Sorbitol 6-phosphate [cytosol]
   Genes: k141_33_11

Genes: k141_12_16, k141_33_11